A KEGG organism pathway
Organism: Paenibacillus polymyxa Sb3-1 (Prokaryotes > Bacteria > Bacilli > Paenibacillus)
Projected from a reference pathway through KEGG orthologs, so not all of it need apply to this organism.

Reactions
  D-Glucose 1-phosphate => dTDP-glucose. dTTP + D-Glucose 1-phosphate <=> Diphosphate + dTDP-glucose (R02328, EC 2.7.7.24). Catalysed by glucose-1-phosphate thymidylyltransferase: RE92_14565, RE92_17020.
  dTDP-glucose => dTDP-4-oxo-6-deoxy-D-glucose. dTDP-glucose <=> dTDP-4-oxo-6-deoxy-D-glucose + H2O (R06513, EC 4.2.1.46). Catalysed by dTDP-glucose 4,6-dehydratase: RE92_14585.

Compounds on the reference map, across all species
D-Glucose 1-phosphate; dTDP-glucose; dTDP-4-amino-4,6-dideoxy-D-glucose; Acarbose; dTDP-4-oxo-6-deoxy-D-glucose; Validamycin A; 2-epi-5-epi-Valiolone; 2-epi-5-epi-Valiolone 7-phosphate; 5-epi-Valiolone 7-phosphate; 5-epi-Valiolone; 2-Keto-5-epi-valiolone; Valienone; Valienone 7-phosphate; Salbostatin; Cetoniacytone A; Validoxylamine A; alpha-D-Sedoheptulopyranose 7-phosphate; Acarbose 7IV-phosphate; 5-epi-Valiolol 7-phosphate; 1-epi-Valienol 7-phosphate; 1,7-Diphospho-1-epi-valienol; NDP-1-epi-valienol 7-phosphate; dTDP-acarviose-7-phosphate; 1-epi-Valienol 1-phosphate; NDP-1-epi-valienol; Salbostatin 6'-phosphate; Validamine 7-phosphate; Validone 7-phosphate; Validoxylamine A 7'-phosphate; 2-Amino-5-epi-valiolone; 2-Aminovalienone; Cetoniacytone B; Validamycin B; Valienol 1-phosphate; GDP-valienol; Valienol 7-phosphate

The pathway described above: Acarbose and validamycin biosynthesis - Paenibacillus polymyxa Sb3-1
KEGG pathway ppoy00525
Class: Metabolism > Biosynthesis of other secondary metabolites

Related pathways
  Pentose phosphate pathway; Amino sugar and nucleotide sugar metabolism
